Clostridium_acetobutylicum_EA_2018_SEED_model (marcelo-nd/bacarena_DF): Nicotinate and nicotinamide metabolism
Organism: Clostridium acetobutylicum EA 2018
16 reactions and 21 genes.
The model file names no subsystems; reactions are grouped by the subsystem or pathway that their identifiers have in BiGG, VMH, KEGG or MetaCyc, so a group may be only a fragment of its pathway.

reaction | equation | compartment | EC | gene rule | PMID
rxn00077_c0: ATP:NAD+ 2'-phosphotransferase | ATP + NAD <=> NADP + ADP + H+ | cytosol_0 | 2.7.1.23 | fig|863638.3.peg.2123 | -
rxn07346_c0: 2,6-dihydroxypseudooxynicotinehydrolase | H2O + 2,6-Dihydroxypseudooxynicotine <=> H+ + 2,6-Dihydroxypyridine + 4-Methylaminobutyrate | cytosol_0 | 3.7.1.-, 3.7.1.19 | fig|863638.3.peg.1411 | -
rxn00338_c0: L aspartate oxygen oxidoreductase | O2 + L-Aspartate => H2O2 + H+ + Iminoaspartate | cytosol_0 | 1.4.3.16 | fig|863638.3.peg.1058 | -
rxn02988_c0: glycerone phosphate iminosuccinate alkyltransferase cyclizing | Glycerone-phosphate + Iminoaspartate => 2 H2O + Phosphate + Quinolinate | cytosol_0 | 2.5.1.72 | fig|863638.3.peg.1059 | -
rxn02402_c0: Nicotinate nucleotide pyrophosphate phosphoribosyltransferase carboxylating | H+ + PRPP + Quinolinate => CO2 + PPi + Nicotinate ribonucleotide | cytosol_0 | 2.4.2.19 | fig|863638.3.peg.1057 or fig|863638.3.peg.906 | -
rxn02400_c0: Nicotinate D-ribonucleotide phosphohydrolase | H2O + Nicotinate ribonucleotide => Phosphate + Nicotinate D-ribonucleoside | cytosol_0 | 3.1.3.5 | fig|863638.3.peg.2013 or fig|863638.3.peg.374 | -
rxn01647_c0: Nicotinate D-ribonucleoside:orthophosphate ribosyltransferase | Phosphate + Nicotinate D-ribonucleoside <=> H+ + Niacin + Ribose 1-phosphate | cytosol_0 | 2.4.2.1 | fig|863638.3.peg.2113 | -
rxn01265_c0: Nicotinate D ribonucleotide diphosphate phosphoribosyltransferase | PPi + Nicotinate ribonucleotide <=> PRPP + Niacin | cytosol_0 | 2.4.2.11 | fig|863638.3.peg.1826 or fig|863638.3.peg.1035 | -
rxn01646_c0: N-Ribosylnicotinamide:orthophosphate ribosyltransferase | Phosphate + N-Ribosylnicotinamide <=> H+ + Nicotinamide + Ribose 1-phosphate | cytosol_0 | 2.4.2.1 | fig|863638.3.peg.2113 or fig|863638.3.peg.2113 | -
rxn00938_c0: Nicotinamide amidohydrolase | H2O + Nicotinamide => NH3 + Niacin | cytosol_0 | 3.5.1.19, 3.5.1.4 | fig|863638.3.peg.1824 | -
rxn02155_c0: ATP:nicotinamide-nucleotide adenylyltransferase | ATP + Nicotinate ribonucleotide <=> PPi + Deamido-NAD | cytosol_0 | 2.7.7.1, 2.7.7.18 | (fig|863638.3.peg.1827 or fig|863638.3.peg.1298) or (fig|863638.3.peg.3004 or fig|863638.3.peg.3017 or fig|863638.3.peg.3107 or fig|863638.3.peg.3093) or (fig|863638.3.peg.1298 or fig|863638.3.peg.1827) | -
rxn00190_c0: Deamido-NAD+:L-glutamine amido-ligase (AMP-forming) | H2O + ATP + L-Glutamine + Deamido-NAD => NAD + PPi + AMP + L-Glutamate + 2 H+ | cytosol_0 | 6.3.5.1 | fig|863638.3.peg.1085 or fig|863638.3.peg.1828 | -
rxn00138_c0: deamido NAD ammonia ligase AMP forming | ATP + NH3 + Deamido-NAD => NAD + PPi + AMP + 2 H+ | cytosol_0 | 6.3.1.5, 6.3.5.1 | fig|863638.3.peg.1085 or fig|863638.3.peg.1828 | -
rxn01670_c0: Nicotinamide ribonucleotide phosphohydrolase | H2O + Nicotinamide ribonucleotide => Phosphate + N-Ribosylnicotinamide | cytosol_0 | 3.1.3.5 | fig|863638.3.peg.2013 or fig|863638.3.peg.374 | -
rxn01671_c0: ATP:N-ribosylnicotinamide 5'-phosphotransferase | ATP + N-Ribosylnicotinamide <=> ADP + H+ + Nicotinamide ribonucleotide | cytosol_0 | 2.7.1.22 | fig|863638.3.peg.1852 | -
rxn00105_c0: ATP:nicotinamide-nucleotide adenylyltransferase | ATP + Nicotinamide ribonucleotide <=> NAD + PPi | cytosol_0 | 2.7.7.1, 2.7.7.18 | (fig|863638.3.peg.3093 or fig|863638.3.peg.3107 or fig|863638.3.peg.3004 or fig|863638.3.peg.3017) or (fig|863638.3.peg.1827 or fig|863638.3.peg.1298) | -

Genes: fig|863638.3.peg.1059, fig|863638.3.peg.2013, fig|863638.3.peg.374, fig|863638.3.peg.1085, fig|863638.3.peg.1828, fig|863638.3.peg.1057, fig|863638.3.peg.906, fig|863638.3.peg.1824, fig|863638.3.peg.1827, fig|863638.3.peg.1298, fig|863638.3.peg.3004, fig|863638.3.peg.3017, fig|863638.3.peg.3107, fig|863638.3.peg.3093, fig|863638.3.peg.2113, fig|863638.3.peg.1826, fig|863638.3.peg.1035, fig|863638.3.peg.1852, fig|863638.3.peg.2123, fig|863638.3.peg.1411, fig|863638.3.peg.1058